One subsystem of GCF_022693565.1 (pascalaldo/bigg_models_data), a genome-scale metabolic model of an organism or community that the file does not name: 13 reactions and 21 genes.
The model file names no subsystems; reactions are grouped by the subsystem or pathway that their identifiers have in BiGG, VMH, KEGG or MetaCyc, so a group may be only a fragment of its pathway.

1. L-arginine transport via ABC system, EC 3.6.3.21
   L-Arginine [extracellular space] + ATP [cytosol] + H2O [cytosol] => ADP [cytosol] + L-Arginine [cytosol] + H+ [cytosol] + Phosphate [cytosol]
   Genes: CLOINNGCF_022693565_06010 or CLOINNGCF_022693565_06015 or CLOINNGCF_022693565_06675 or (CLOINNGCF_022693565_19700 and CLOINNGCF_022693565_19705 and CLOINNGCF_022693565_19710)

2. L-asparagine transport via ABC system
   L-Asparagine [extracellular space] + ATP [cytosol] + H2O [cytosol] => ADP [cytosol] + L-Asparagine [cytosol] + H+ [cytosol] + Phosphate [cytosol]
   Genes: CLOINNGCF_022693565_06010 or CLOINNGCF_022693565_06015 or CLOINNGCF_022693565_06675

3. Glycine transport via ABC system
   ATP [cytosol] + Glycine [extracellular space] + H2O [cytosol] => ADP [cytosol] + Glycine [cytosol] + H+ [cytosol] + Phosphate [cytosol]
   Genes: CLOINNGCF_022693565_06010 or CLOINNGCF_022693565_06015 or CLOINNGCF_022693565_06675

4. L-lysine transport via ABC system, EC 3.6.3.21
   ATP [cytosol] + H2O [cytosol] + L-Lysine [extracellular space] => ADP [cytosol] + H+ [cytosol] + L-Lysine [cytosol] + Phosphate [cytosol]
   Genes: CLOINNGCF_022693565_06010 or CLOINNGCF_022693565_06015 or CLOINNGCF_022693565_06675

5. NAabc
   ATP [cytosol] + H2O [cytosol] + Sodium [extracellular space] => ADP [cytosol] + H+ [cytosol] + Sodium [cytosol] + Phosphate [cytosol]
   Genes: CLOINNGCF_022693565_01560 or CLOINNGCF_022693565_16910 or CLOINNGCF_022693565_19935

6. NO3abc
   ATP [cytosol] + H2O [cytosol] + Nitrate [extracellular space] => ADP [cytosol] + H+ [cytosol] + Nitrate [cytosol] + Phosphate [cytosol]
   Genes: CLOINNGCF_022693565_11930 or CLOINNGCF_022693565_19555 or (CLOINNGCF_022693565_00050 and CLOINNGCF_022693565_00055 and CLOINNGCF_022693565_00060)

7. PHEabc
   ATP [cytosol] + H2O [cytosol] + L-Phenylalanine [extracellular space] => ADP [cytosol] + H+ [cytosol] + L-Phenylalanine [cytosol] + Phosphate [cytosol]
   Genes: CLOINNGCF_022693565_06010 or CLOINNGCF_022693565_06015 or CLOINNGCF_022693565_06675

8. PPATabc
   ATP [cytosol] + H2O [cytosol] + Phosphonate [extracellular space] => ADP [cytosol] + H+ [cytosol] + Phosphate [cytosol] + Phosphonate [cytosol]
   Genes: CLOINNGCF_022693565_08090 or CLOINNGCF_022693565_08105

9. Raffinose transport via ABC system (import)
   ATP [cytosol] + H2O [cytosol] + Raffinose [extracellular space] => ADP [cytosol] + H+ [cytosol] + Phosphate [cytosol] + Raffinose [cytosol]

10. L-serine transport via ABC system
   ATP [cytosol] + H2O [cytosol] + L-Serine [extracellular space] => ADP [cytosol] + H+ [cytosol] + Phosphate [cytosol] + L-Serine [cytosol]
   Genes: CLOINNGCF_022693565_06010 or CLOINNGCF_022693565_06015 or CLOINNGCF_022693565_06675

11. L-threonine transport via ABC system
   ATP [cytosol] + H2O [cytosol] + L-Threonine [extracellular space] => ADP [cytosol] + H+ [cytosol] + Phosphate [cytosol] + L-Threonine [cytosol]
   Genes: CLOINNGCF_022693565_06010 or CLOINNGCF_022693565_06015 or CLOINNGCF_022693565_06675 or (CLOINNGCF_022693565_04670 and CLOINNGCF_022693565_04675 and CLOINNGCF_022693565_04680 and CLOINNGCF_022693565_04685 and CLOINNGCF_022693565_04690)

12. TRPabc
   ATP [cytosol] + H2O [cytosol] + L-Tryptophan [extracellular space] => ADP [cytosol] + H+ [cytosol] + Phosphate [cytosol] + L-Tryptophan [cytosol]
   Genes: CLOINNGCF_022693565_06010 or CLOINNGCF_022693565_06015 or CLOINNGCF_022693565_06675

13. TYRabc
   ATP [cytosol] + H2O [cytosol] + L-Tyrosine [extracellular space] => ADP [cytosol] + H+ [cytosol] + Phosphate [cytosol] + L-Tyrosine [cytosol]
   Genes: CLOINNGCF_022693565_06010 or CLOINNGCF_022693565_06015 or CLOINNGCF_022693565_06675

Subsystem: ATP-driven transport